Reactions with no subsystem in an organism or community that the file does not name (part 1 of 4)
Subsystem of HOT1A3_Union_gapfill_model_SEED_model (wosnat/HOT1A3-model), a genome-scale metabolic model of an organism or community that the file does not name. It holds 680 reactions and 541 genes.

reaction | equation | compartment | EC | gene rule | PMID
quinone reductase | NADPH + H+ + Ubiquinone-8 => NADP + Ubiquinol-8 | cytosol_0 | 1.6.5.2, 1.6.99.6 | ACZ81_RS07735 or ACZ81_RS10795 or ACZ81_RS08980 or ACZ81_RS05775 | -
citrate hydroxymutase | Citrate => Isocitrate | cytosol_0 | 4.2.1.3 | ACZ81_RS01640 or ACZ81_RS03425 or ACZ81_RS03455 | -
succinate dehyrdogenase | FADH2 + Ubiquinone-8 => FAD + H+ + Ubiquinol-8 | cytosol_0 | - | ACZ81_RS09780 or ACZ81_RS09775 or ACZ81_RS09785 or ACZ81_RS09790 | -
D glucose 6 phosphate aldose ketose isomerase | D-glucose-6-phosphate <=> D-fructose-6-phosphate | cytosol_0 | 5.3.1.9 | ACZ81_RS15045 | -
ITP:D-fructose-6-phosphate 1-phosphotransferase | ITP + D-fructose-6-phosphate <=> H+ + IDP + D-fructose-1,6-bisphosphate | cytosol_0 | 2.7.1.11 | ACZ81_RS10020 | -
ITP:Sedoheptulose 7-phosphate 1-phosphotransferase | ITP + Sedoheptulose7-phosphate <=> H+ + IDP + Sedoheptulose 1,7-bisphosphate | cytosol_0 | 2.7.1.11 | ACZ81_RS10020 | -
ITP pyruvate 2 O phosphotransferase | Pyruvate + ITP <=> Phosphoenolpyruvate + H+ + IDP | cytosol_0 | 2.7.1.40 | ACZ81_RS11765 | -
Phosphoenolpyruvate:protein-L-histidine N-pros-phosphotransferase | Phosphoenolpyruvate + Protein histidine <=> Pyruvate + Protein N-pros-phosphohistidine | cytosol_0 | 2.7.3.9 | ACZ81_RS02810 | -
2-Acetolactate pyruvate-lyase (carboxylating) | TPP + ALCTT <=> Pyruvate + 2-Hydroxyethyl-ThPP | cytosol_0 | 2.2.1.6 | ACZ81_RS02225 or ACZ81_RS02230 or ACZ81_RS18265 | -
UTP pyruvate 2 O phosphotransferase | Pyruvate + UTP => UDP + Phosphoenolpyruvate + H+ | cytosol_0 | 2.7.1.40 | ACZ81_RS11765 | -
pyruvate dihydrolipoyllysine residue acetyltransferase lipoyllysine 2 oxidoreductase decarboxylating acceptor acetylating | Pyruvate + H+ + Lipoamide => CO2 + S-Acetyldihydrolipoamide | cytosol_0 | 1.2.4.1 | ACZ81_RS14655 or ACZ81_RS10145 | -
methyisocitrate lyase, mitochondrial | 2-Methylcitrate <=> Pyruvate + Succinate | cytosol_0 | 4.1.3.30 | ACZ81_RS15290 | -
RS-CH2-CH(NH3+)COO- thiol-lyase (deaminating) | H2O + H+ + S-Aryl-L-cysteine <=> NH3 + Pyruvate + RSH | cytosol_0 | 4.4.1.13 | ACZ81_RS10510 or ACZ81_RS15535 | -
CTP pyruvate 2 O phosphotransferase | Pyruvate + CTP => Phosphoenolpyruvate + H+ + CDP | cytosol_0 | 2.7.1.40 | ACZ81_RS11765 | -
4-oxalcitromalate aldolase | 4-oxalcitromalate <=> Pyruvate + Oxaloacetate | cytosol_0 | 4.1.3.17 | ACZ81_RS18075 | -
L-Alanine:2-oxo-acid aminotransferase | L-Alanine + 2-Oxo acid <=> Pyruvate + H+ + L-Amino acid | cytosol_0 | 2.6.1.12 | ACZ81_RS18845 | -
(S)-2-Acetolactate pyruvate-lyase (carboxylating) | TPP + (2S)-2-hydroxy-2-methyl-3-oxobutanoate <=> Pyruvate + 2-Hydroxyethyl-ThPP | cytosol_0 | 2.2.1.6 | ACZ81_RS02225 or ACZ81_RS02230 or ACZ81_RS18265 | -
(S)-2-Aceto-2-hydroxybutanoate pyruvate-lyase (carboxylating) | 2-Oxobutyrate + 2-Hydroxyethyl-ThPP <=> TPP + 2-Aceto-2-hydroxybutanoate | cytosol_0 | 2.2.1.6 | ACZ81_RS02230 or ACZ81_RS02225 or ACZ81_RS18265 | -
alpha,beta-Dihydroxyethyl-TPP:formaldehyde glycolaldehydetransferase | Formaldehyde + 2-(1,2-Dihydroxyethyl)-TPP <=> TPP + Glycerone | cytosol_0 | 2.2.1.3 | ACZ81_RS13000 | -
D Sedoheptulose 7 phosphate thiamin diphosphate glycolaldehydetransferase | TPP + Sedoheptulose7-phosphate <=> ribose-5-phosphate + 2-(1,2-Dihydroxyethyl)-TPP | cytosol_0 | 2.2.1.1 | ACZ81_RS03935 | -
ATP:D-ribose-5-phosphate 1-phosphotransferase | ATP + H+ + ribose-5-phosphate => ADP + Ribose 1,5-bisphosphate | cytosol_0 | 2.7.1.18 | ACZ81_RS13960 | -
D xylulose 5 phosphate thiamin diphosphate glycolaldehydetransferase | TPP + D-Xylulose5-phosphate <=> Glyceraldehyde3-phosphate + 2-(1,2-Dihydroxyethyl)-TPP | cytosol_0 | 2.2.1.1, 2.2.1.3 | ACZ81_RS03935 or ACZ81_RS13000 | -
GramNegativeBiomass auto biomass | 0.00280616 2-Demethylmenaquinone 8 + 0.00280616 S-Adenosyl-L-methionine + 0.00280616 fe3 + 0.200831 L-Asparagine + 0.0792636 L-Histidine + 0.00280616 Ca2+ + 0.219088 L-Glutamine + 0.0908319 UTP + 0.00280616 NADP + 0.352233 L-Valine + 0.427934 L-Alanine + 0.00280616 Heme + 0.0761465 L-Cysteine + 0.0311453 Stearoylcardiolipin (B. subtilis) + 0.0311453 phosphatidylethanolamine dioctadecanoyl + 0.00280616 Riboflavin + 0.00280616 Menaquinone 8 + 0.0143233 dCTP + 0.135407 GTP + 0.00280616 Calomide + DNA replication + RNA transcription + 0.0177198 TTP + 0.375389 L-Leucine + 0.00280616 GSH + 0.120677 L-Tyrosine + 0.211073 L-Threonine + 40.1102 ATP + 0.00280616 Sulfate + 0.246697 L-Arginine + 0.00280616 CoA + 0.241799 L-Isoleucine + 0.00280616 UDP-N-acetylglucosamine + 0.0177198 dATP + 35.5403 H2O + 0.0143233 dGTP + 0.179456 L-Serine + 0.00280616 TPP + 0.00280616 Co2+ + 0.285438 L-Lysine + 0.00280616 Putrescine + 0.00280616 FMN + 0.154519 L-Phenylalanine + 0.00280616 10-Formyltetrahydrofolate + 0.219088 L-Glutamate + 0.50987 Glycine + 0.00280616 Ubiquinone-8 + Protein biosynthesis + 0.0250106 Bactoprenyl diphosphate + 0.0250106 Peptidoglycan polymer (n subunits) + 0.00280616 Tetrahydrofolate + 0.0472019 L-Tryptophan + 0.00280616 5-Methyltetrahydrofolate + 0.00280616 ACP + 0.00280616 Spermidine + 0.00280616 Mg + 0.127801 L-Methionine + 0.00280616 NAD + 0.00280616 Mn2+ + 0.00280616 Cl- + 0.00280616 BIOT + 0.0311453 Phosphatidylglycerol dioctadecanoyl + 0.184355 L-Proline + 0.200831 L-Aspartate + 0.00280616 Zn2+ + 0.00280616 Fe2+ + 0.0250106 core oligosaccharide lipid A + 0.00280616 Pyridoxal phosphate + 0.00280616 K+ + 0.00280616 FAD + 0.00280616 Siroheme + 0.00280616 Cu2+ + 0.0841036 CTP => 0.0250106 Peptidoglycan polymer (n-1 subunits) + 0.484604 PPi + 0.00280616 Dimethylbenzimidazole + Biomass + 40 H+ + 0.00280616 apo-ACP + 39.9972 Phosphate + 40 ADP + 0.00280616 Cobinamide | cytosol_0 | - | - | -
Peptidoglycan subunit synthesis | Undecaprenyl-diphospho-N-acetylmuramoyl--N-acetylglucosamine-L-ala-D-glu-meso-2-6-diaminopimeloyl-D-ala-D-ala + Peptidoglycan polymer (n-1 subunits) <=> Bactoprenyl diphosphate + Peptidoglycan polymer (n subunits) | cytosol_0 | - | ACZ81_RS01785 or ACZ81_RS01990 | -
O16 antigen polymerase (periplasm) | (O16 antigen)x2 undecaprenyl diphosphate + O16 antigen undecaprenyl diphosphate <=> Bactoprenyl diphosphate + (O16 antigen)x3 undecaprenyl diphosphate | cytosol_0 | - | ACZ81_RS13830 | -
O16 antigen polymerase (periplasm) | 2 O16 antigen undecaprenyl diphosphate <=> Bactoprenyl diphosphate + (O16 antigen)x2 undecaprenyl diphosphate | cytosol_0 | - | ACZ81_RS13830 | -
N-Acyl-L-amino-acid amidohydrolase | H2O + N-Acyl-L-amino acid <=> Carboxylic acid + H+ + L-Amino acid | cytosol_0 | 3.5.1.14 | ACZ81_RS13310 or ACZ81_RS07465 | -
N-Acyl-L-aspartate amidohydrolase | H2O + N-Acyl-L-aspartate <=> L-Aspartate + Carboxylic acid | cytosol_0 | 3.5.1.15 | ACZ81_RS14715 | -
aminopeptidase | H2O + gly-asp-L <=> Glycine + L-Aspartate | cytosol_0 | 3.4.13.18 | ACZ81_RS11945 or ACZ81_RS15925 or ACZ81_RS15625 or ACZ81_RS17795 or ACZ81_RS04825 or ACZ81_RS10220 | -
Gly-Phe aminopeptidase | H2O + Gly-Phe <=> Glycine + L-Phenylalanine | cytosol_0 | 3.4.11.2 | ACZ81_RS17795 or ACZ81_RS10220 or ACZ81_RS04825 or ACZ81_RS11945 or ACZ81_RS15925 or ACZ81_RS15625 | -
aminopeptidase | H2O + L-alanylglycine <=> Glycine + L-Alanine | cytosol_0 | 3.4.13.18 | ACZ81_RS10220 or ACZ81_RS04825 or ACZ81_RS17795 or ACZ81_RS15625 or ACZ81_RS11945 or ACZ81_RS15925 | -
aminopeptidase (pro-gly) | H2O + H+ + L-Prolinylglycine <=> Glycine + L-Proline | cytosol_0 | 3.4.11.2 | ACZ81_RS10220 or ACZ81_RS11945 | -
Gly-Try aminopeptidase | H2O + Gly-Tyr <=> Glycine + L-Tyrosine | cytosol_0 | 3.4.11.2 | ACZ81_RS10220 or ACZ81_RS04825 or ACZ81_RS17795 or ACZ81_RS15925 or ACZ81_RS11945 or ACZ81_RS15625 | -
aminopeptidase | H2O + Gly-Gln <=> Glycine + L-Glutamine | cytosol_0 | 3.4.13.18 | ACZ81_RS17795 or ACZ81_RS10220 or ACZ81_RS04825 or ACZ81_RS11945 or ACZ81_RS15925 or ACZ81_RS15625 | -
Gly-Cys aminopeptidase | H2O + Gly-Cys <=> Glycine + L-Cysteine | cytosol_0 | 3.4.11.2 | ACZ81_RS17795 or ACZ81_RS10220 or ACZ81_RS04825 or ACZ81_RS11945 or ACZ81_RS15625 or ACZ81_RS15925 | -
Acetyl-CoA:glycine C-acetyltransferase | Acetyl-CoA + Glycine => CoA + 2-Amino-acetoacetate | cytosol_0 | 2.3.1.29 | ACZ81_RS00310 | -
methionyl aminopeptidase | H2O + gly-glu-L <=> L-Glutamate + Glycine | cytosol_0 | - | ACZ81_RS04825 or ACZ81_RS10220 or ACZ81_RS17795 or ACZ81_RS15625 or ACZ81_RS11945 or ACZ81_RS15925 | -
10-Formyltetrahydrofolate:L-glutamate ligase (ADP-forming) | ATP + L-Glutamate + 10-Formyltetrahydrofolate => ADP + Phosphate + H+ + 10-Formyl-THF-L-glutamate | cytosol_0 | 6.3.2.12, 6.3.2.17 | ACZ81_RS12280 | -
10 Formyltetrahydrofolyl L glutamate L glutamate gamma ligase ADP forming | ATP + L-Glutamate + 10-Formyl-THF-L-glutamate => ADP + Phosphate + H+ + 10-Formyl-THF-polyglutamate | cytosol_0 | 6.3.2.17 | ACZ81_RS12280 | -
gamma glutamyltranspeptidase family protein | H2O + R-S-Glutathione <=> L-Glutamate + R-S-Alanylglycine | cytosol_0 | 2.3.2.2 | ACZ81_RS02395 or ACZ81_RS11015 or ACZ81_RS01825 | -
D-Lysine:2-oxoglutarate aminotransferase | 2-Oxoglutarate + D-Lysine <=> L-Glutamate + 2-Oxo-6-aminocaproate | cytosol_0 | 2.6.1.21 | ACZ81_RS11185 | -
methionyl aminopeptidase | H2O + ala-L-glu-L <=> L-Glutamate + L-Alanine | cytosol_0 | - | ACZ81_RS17795 or ACZ81_RS04825 or ACZ81_RS10220 or ACZ81_RS15925 or ACZ81_RS11945 or ACZ81_RS15625 | -
4-Hydroxy-L-glutamate:2-oxoglutarate aminotransferase | 2-Oxoglutarate + 4-Hydroxy-L-glutamate <=> L-Glutamate + 4-Hydroxy-2-oxoglutarate | cytosol_0 | 2.6.1.23 | ACZ81_RS11380 or ACZ81_RS10510 or ACZ81_RS11065 | -
gamma glutamyltranspeptidase family protein | L-Glutamate + H+ + L-3-Cyanoalanine => H2O + CO2 + gamma-Glutamyl-3-aminopropiononitrile | cytosol_0 | 2.3.2.2 | ACZ81_RS01825 or ACZ81_RS11015 or ACZ81_RS02395 | -
ATP:L-glutamate 1-phosphotransferase | ATP + L-Glutamate + H+ => ADP + L-Glutamyl 1-phosphate | cytosol_0 | 2.7.2.13 | ACZ81_RS03945 | -
(S)-4-Amino-5-oxopentanoate:NADP+ 5-oxidoreductase | NADP + Phosphate + L-Glutamate1-semialdehyde <=> NADPH + L-Glutamyl 1-phosphate | cytosol_0 | 1.2.1.41 | ACZ81_RS09465 | -
rxn00281 | Acetyl-CoA + L-Alanine => CoA + 2-Amino-4-oxopentanoate | cytosol_0 | 2.3.1.- | ACZ81_RS10455 or ACZ81_RS05380 or ACZ81_RS13790 or ACZ81_RS05590 or ACZ81_RS13925 or ACZ81_RS04785 | -
N-Acetylmuramoyl-Ala amidohydrolase | H2O + N-Acetylmuramoyl-Ala <=> L-Alanine + N-Acetyl-D-muramoate | cytosol_0 | 3.5.1.28 | ACZ81_RS14670 or ACZ81_RS18315 or ACZ81_RS15335 | -
methionyl aminopeptidase | H2O + ala-L-Thr-L <=> L-Alanine + L-Threonine | cytosol_0 | - | ACZ81_RS15625 or ACZ81_RS11945 or ACZ81_RS15925 or ACZ81_RS04825 or ACZ81_RS10220 or ACZ81_RS17795 | -
aminopeptidase | H2O + Ala-Gln <=> L-Alanine + L-Glutamine | cytosol_0 | 3.4.13.18 | ACZ81_RS10220 or ACZ81_RS04825 or ACZ81_RS17795 or ACZ81_RS15925 or ACZ81_RS11945 or ACZ81_RS15625 | -
N-Acetylmuramoyl-Ala amidohydrolase | H2O + N-Acetylmuramoyl-Ala <=> L-Alanine + N-Acetylmuramate | cytosol_0 | - | ACZ81_RS15335 or ACZ81_RS18315 | -
aminopeptidase | H2O + ala-L-asp-L <=> L-Alanine + L-Aspartate | cytosol_0 | 3.4.13.18 | ACZ81_RS15925 or ACZ81_RS11945 or ACZ81_RS15625 or ACZ81_RS17795 or ACZ81_RS04825 or ACZ81_RS10220 | -
aminopeptidase | H2O + Ala-His <=> L-Alanine + L-Histidine | cytosol_0 | 3.4.13.18 | ACZ81_RS04825 or ACZ81_RS10220 or ACZ81_RS17795 or ACZ81_RS11945 or ACZ81_RS15925 or ACZ81_RS15625 | -
methionyl aminopeptidase | H2O + H+ + met-L-ala-L <=> L-Alanine + L-Methionine | cytosol_0 | - | ACZ81_RS17795 or ACZ81_RS10220 or ACZ81_RS04825 or ACZ81_RS15625 or ACZ81_RS11945 or ACZ81_RS15925 | -
L methionine thioredoxin disulfide S oxidoreductase L methionine R S oxide forming | H2O + L-Methionine + trdox <=> trdrd + L-Methionine (R)-S-oxide | cytosol_0 | 1.8.4.14 | ACZ81_RS10190 | -
O3 acetyl L serine thiosulfate 2 amino 2 carboxyethyltransferase reducing L cysteine forming | H2S2O3 + O-Acetyl-L-serine + trdrd => Acetate + H+ + Sulfite + L-Cysteine + trdox | cytosol_0 | 2.5.1.47, 2.5.1.49 | ACZ81_RS10910 or ACZ81_RS15445 or ACZ81_RS05740 or ACZ81_RS11050 | -
O3-Acetyl-L-serine acetate-lyase (adding 3,4-dihydroxypyridin-1-yl) | O-Acetyl-L-serine + 3,4-Dihydroxypyridine <=> Acetate + 2 H+ + 3-(3,4-Dihydroxypyridin-1-yl)-L-alanine | cytosol_0 | 2.5.1.52 | ACZ81_RS05125 | -
Cysteine Synthase | H2S + O-Acetyl-L-serine <=> Acetate + Cysteine | cytosol_0 | 2.5.1.47 | ACZ81_RS10910 or ACZ81_RS05740 | -
phosphoadenylyl-sulfate reductase (glutaredoxin) | 3-phosphoadenylylsulfate + glutaredoxin (reduced) <=> Adenosine 3-5-bisphosphate + H+ + Sulfite + glutaredoxin (oxidized) | cytosol_0 | 1.8.4.8 | ACZ81_RS02145 or ACZ81_RS16280 | -
acyl carrier protein synthase, mitochondrial | H2O + CoA <=> Adenosine 3-5-bisphosphate + 2 H+ + Phosphopantetheine | cytosol_0 | - | ACZ81_RS10120 | -
Adenosine 3 5 bisphosphate 3 phosphohydrolase | H2O + Adenosine 3-5-bisphosphate => Phosphate + AMP | cytosol_0 | 3.1.3.7 | ACZ81_RS19370 or ACZ81_RS06920 or ACZ81_RS06085 | -
ribonucleoside-diphosphate reductase (UDP) (glutaredoxin) | UDP + glutaredoxin (reduced) <=> H2O + dUDP + glutaredoxin (oxidized) | cytosol_0 | - | ACZ81_RS02145 | -
ribonucleoside-diphosphate reductase (GDP) (glutaredoxin) | GDP + glutaredoxin (reduced) <=> H2O + dGDP + glutaredoxin (oxidized) | cytosol_0 | - | ACZ81_RS02145 | -
NAD kinase (dGTP) | NAD + dGTP <=> NADP + H+ + dGDP | cytosol_0 | 2.7.1.23 | ACZ81_RS06990 | -
thiazole phosphate synthesis | ATP + L-Tyrosine + L-Cysteine + 1-deoxy-D-xylulose5-phosphate => H2O + CO2 + PPi + AMP + L-Alanine + 2 H+ + 4-Methyl-5--2-phosphoethyl-thiazole + 4-Hydroxy-benzylalcohol | cytosol_0 | - | ACZ81_RS13515 or ACZ81_RS00485 | -
4-hydroxy-benzyl-alcohol dehydrogenase | NAD + 4-Hydroxy-benzylalcohol => NADH + H+ + p-Hydroxybenzaldehyde | cytosol_0 | - | unknown gene | -
peptide L methionine thioredoxin disulfide S oxidoreductase L methionine S S oxide forming | H2O + trdox + Peptide-L-methionine <=> trdrd + Peptide-L-methionine (S)-S-oxide | cytosol_0 | 1.8.4.11 | ACZ81_RS14995 or ACZ81_RS16400 | -
AMP sulfite thioredoxin disulfide oxidoreductaseadenosine 5 phosphosulfate forming | APS + trdrd => AMP + H+ + Sulfite + trdox | cytosol_0 | 1.8.4.10 | ACZ81_RS16280 | -
peptide-methionine:thioredoxin-disulfide S-oxidoreductase | H2O + trdox + Peptide-L-methionine <=> trdrd + Peptide-L-methionine (R)-S-oxide | cytosol_0 | 1.8.4.12 | ACZ81_RS11700 | -
L-methionine:thioredoxin-disulfide S-oxidoreductase | H2O + L-Methionine + trdox <=> trdrd + L-Methionine (S)-S-oxide | cytosol_0 | 1.8.4.11, 1.8.4.13 | ACZ81_RS16400 or ACZ81_RS14995 | -
2 Deoxyribonucleoside diphosphate oxidized thioredoxin 2 oxidoreductase | H2O + 2'-Deoxyribonucleoside diphosphate + trdox <=> trdrd + Ribonucleoside diphosphate | cytosol_0 | 1.17.4.1 | ACZ81_RS10705 or ACZ81_RS10700 | -
hydrogen peroxide reductase (thioredoxin) | H2O2 + trdrd => 2 H2O + trdox | cytosol_0 | 1.11.1.- | ACZ81_RS10465 or ACZ81_RS02285 or ACZ81_RS06245 or ACZ81_RS02350 or ACZ81_RS10785 | -
aminopeptidase | H2O + Gly-Met <=> Glycine + L-Methionine | cytosol_0 | 3.4.13.18 | ACZ81_RS17795 or ACZ81_RS04825 or ACZ81_RS10220 or ACZ81_RS15625 or ACZ81_RS11945 or ACZ81_RS15925 | -
Gly-Leu aminopeptidase | H2O + Gly-Leu <=> Glycine + L-Leucine | cytosol_0 | 3.4.11.2 | ACZ81_RS15925 or ACZ81_RS11945 or ACZ81_RS15625 or ACZ81_RS17795 or ACZ81_RS04825 or ACZ81_RS10220 | -
Guanidinoacetate amidohydrolase | H2O + Glycocyamine <=> Glycine + Urea | cytosol_0 | 3.5.3.2 | ACZ81_RS08435 | -
Glutathione poly4 glutamyl cysteinylglycine 4 glutamylcysteinyltransferase | GSH + [Glu(-Cys)]n-Gly <=> Glycine + [Glu(-Cys)]n+1-Gly | cytosol_0 | 2.3.2.15 | ACZ81_RS02395 or ACZ81_RS11015 or ACZ81_RS01825 | -
glycine:NAD+ oxidoreductase (deaminating) | H2O + NAD + Glycine <=> NADH + NH3 + Glyoxalate + H+ | cytosol_0 | 1.4.1.1, 1.4.1.10 | ACZ81_RS10630 | -
aldehyde dehydrogenase (glyoxylate, NAD) | H2O + NAD + Glyoxalate <=> NADH + 2 H+ + Oxalate | cytosol_0 | - | ACZ81_RS02375 or ACZ81_RS15990 | -
RXN-13329 | NH3 + Glyoxalate => H2O + Iminoglycine | cytosol_0 | - | unknown gene | -
Glycodeoxycholate amidohydrolase | H2O + Glycodeoxycholate <=> Glycine + Deoxycholate | cytosol_0 | 3.5.1.24 | ACZ81_RS18315 or ACZ81_RS15335 | -
methionyl aminopeptidase | H2O + gly-asn-L <=> Glycine + L-Asparagine | cytosol_0 | - | ACZ81_RS11945 or ACZ81_RS15925 or ACZ81_RS15625 or ACZ81_RS10220 or ACZ81_RS04825 or ACZ81_RS17795 | -
Taurodeoxycholate amidohydrolase | H2O + Taurodeoxycholate <=> Taurine + Deoxycholate | cytosol_0 | 3.5.1.24 | ACZ81_RS15335 or ACZ81_RS18315 | -
L-Histidinol:NAD+ oxidoreductase | H2O + 2 NAD + L-Histidinol <=> 2 NADH + 3 H+ + L-Histidine | cytosol_0 | 1.1.1.23 | ACZ81_RS12710 | -
rxn45276_c0 | NAD + L-Threonine <=> NADH + CO2 + Aminoacetone | cytosol_0 | 1.1.1.103 | ACZ81_RS00315 or ACZ81_RS14375 or ACZ81_RS08370 | -
proline oxidase | L-Proline + Ubiquinone-8 => H+ + 1-Pyrroline-5-carboxylate + Ubiquinol-8 | cytosol_0 | 1.5.1.2 | ACZ81_RS14950 | -
L phenylalanine tetrahydrobiopterin oxygen oxidoreductase4 hydroxylating | O2 + L-Phenylalanine + Tetrahydrobiopterin => L-Tyrosine + 4a-Hydroxytetrahydrobiopterin | cytosol_0 | 1.14.16.1 | ACZ81_RS05480 | -
4a-hydroxytetrahydrobiopterin hydro-lyase | 4a-Hydroxytetrahydrobiopterin <=> H2O + Dihydrobiopterin | cytosol_0 | 4.2.1.96 | ACZ81_RS08725 | -
Monocarboxylic acid amide amidohydrolase | H2O + Monocarboxylic acid amide <=> NH3 + Carboxylic acid | cytosol_0 | 3.5.1.4 | ACZ81_RS19175 or ACZ81_RS07900 | -
1,2-Diacyl-3-beta-D-galactosyl-sn-glycerol acylhydrolase | 2 H2O + MGDG <=> 2 Carboxylic acid + 2 H+ + Galactosylglycerol | cytosol_0 | 3.1.1.26 | ACZ81_RS18245 | -
phosphatidylcholine acylhydrolase | 2 H2O + Lecithin <=> 2 Carboxylic acid + 2 H+ + Glycerophosphocholine | cytosol_0 | 3.1.1.5 | ACZ81_RS02100 | -
O-Acylcarnitine acylhydrolase | H2O + O-Acylcarnitine <=> Carboxylic acid + H+ + Carnitine | cytosol_0 | 3.1.1.28 | ACZ81_RS11750 | -
2-Acyl-sn-glycero-3-phosphocholine acylhydrolase | Carboxylic acid + H+ + Glycerophosphocholine <=> H2O + 3-Lysolecithin | cytosol_0 | 3.1.1.5 | ACZ81_RS02100 | -
Lysolecithin 2,3-acylmutase | 3-Lysolecithin <=> 2-Lysolecithin | cytosol_0 | 5.4.1.1 | ACZ81_RS09390 | -
Carboxylic-ester hydrolase | H2O + Carboxylic ester <=> Carboxylic acid + Alcohol + H+ | cytosol_0 | 3.1.1.1 | ACZ81_RS00530 | -
rxn07056 | H2O + Amide <=> NH3 + Carboxylic acid | cytosol_0 | 3.5.1.1, 3.5.1.12, 3.5.1.19 | ACZ81_RS19175 or ACZ81_RS04475 or ACZ81_RS09275 or ACZ81_RS04590 or ACZ81_RS07900 or ACZ81_RS02830 or ACZ81_RS13670 or ACZ81_RS01435 or ACZ81_RS07840 or ACZ81_RS01480 | -
N-Acyl-D-aspartate amidohydrolase | H2O + N-Acyl-D-aspartate <=> Carboxylic acid + D-Aspartate | cytosol_0 | 3.5.1.83 | ACZ81_RS07880 | -
thiol-containing-reductant:hydroperoxide oxidoreductase | 2 RSH + ROOH <=> H2O + Alcohol + R-S-S-R | cytosol_0 | 1.11.1.15 | ACZ81_RS00570 or ACZ81_RS08840 or ACZ81_RS05925 or ACZ81_RS14990 or ACZ81_RS14310 or ACZ81_RS11035 or ACZ81_RS10770 or ACZ81_RS10465 or ACZ81_RS14855 | -
Glycerophosphodiester glycerophosphohydrolase | H2O + Glycerophosphodiester <=> Alcohol + H+ + Glycerol-3-phosphate | cytosol_0 | 3.1.4.46 | ACZ81_RS05940 or ACZ81_RS02170 | -
glycerol-3-phosphate dehydrogenase (menaquinone-8) | Glycerol-3-phosphate + Menaquinone 8 => Glycerone-phosphate + Menaquinol 8 | cytosol_0 | 1.1.99.5 | ACZ81_RS01025 | -
sn-glycerol 3-phosphate:ubiquinone oxidoreductase | Glycerol-3-phosphate + Q <=> Glycerone-phosphate + QH2 | cytosol_0 | 1.1.5.3 | ACZ81_RS01025 | -
sn-glycerol 3-phosphate:quinone oxidoreductase | Glycerol-3-phosphate + Chinone <=> Glycerone-phosphate + Quinol | cytosol_0 | 1.1.5.3 | ACZ81_RS01025 | -
Glycerone phosphate phosphohydrolase (alkaline optimum) | H2O + Glycerone-phosphate => Phosphate + Glycerone | cytosol_0 | 3.1.3.1, 3.1.3.2 | ACZ81_RS11835 or ACZ81_RS14895 or ACZ81_RS13675 or ACZ81_RS17380 | -
NADH:quinone oxidoreductase | NADH + H+ + Chinone <=> NAD + Quinol | cytosol_0 | 1.6.5.2 | ACZ81_RS10795 or ACZ81_RS07735 or ACZ81_RS08980 or ACZ81_RS05775 | -
fumarate reductase | Fumarate + Menaquinol 8 <=> Succinate + Menaquinone 8 | cytosol_0 | 1.3.99.1 | ACZ81_RS09790 or ACZ81_RS09775 or ACZ81_RS09785 or ACZ81_RS09780 | -
Succinic dehydrogenase | Succinate + Ubiquinone-6 <=> Fumarate + Ubiquinol-6 | cytosol_0 | 1.3.5.1 | ACZ81_RS09785 or ACZ81_RS09790 | -
fumarate reductase | Fumarate + 2-Demethylmenaquinol 8 <=> Succinate + 2-Demethylmenaquinone 8 | cytosol_0 | 1.3.99.1 | ACZ81_RS09780 or ACZ81_RS09775 or ACZ81_RS09785 or ACZ81_RS09790 | -
quinone reductase | NADH + H+ + 2-Demethylmenaquinone 8 => NAD + 2-Demethylmenaquinol 8 | cytosol_0 | 1.6.5.2, 1.6.5.3 | ACZ81_RS10795 or ACZ81_RS18785 or ACZ81_RS07735 or ACZ81_RS05775 or ACZ81_RS08980 | -
quinone reductase | NADPH + H+ + 2-Demethylmenaquinone 8 => NADP + 2-Demethylmenaquinol 8 | cytosol_0 | 1.6.5.2, 1.6.99.6 | ACZ81_RS05775 or ACZ81_RS08980 or ACZ81_RS10795 or ACZ81_RS07735 | -
NADH dehydrogenase (menaquinone-8 & 0 protons) | NADH + H+ + Menaquinone 8 => NAD + Menaquinol 8 | cytosol_0 | 1.6.5.3 | ACZ81_RS18785 | -
L-Lactate dehydrogenase (menaquinone) | L-Lactate + Menaquinone 8 => Pyruvate + Menaquinol 8 | cytosol_0 | 1.1.2.3 | ACZ81_RS16055 or ACZ81_RS17970 | -
1 sn glycero 3 phospho 1D myo inositol glycerophosphohydrolase | H2O + sn-glycero-3-Phospho-1-inositol <=> H+ + Glycerol-3-phosphate + L-Inositol | cytosol_0 | 3.1.4.44, 3.1.4.46 | ACZ81_RS05940 or ACZ81_RS02170 | -
isopentadecanoyl-CDPdiacylglycerol:sn-glycerol-3-phosphate 3-phosphatidyltransferase | Glycerol-3-phosphate + CDP-1,2-diisopentadecanoylglycerol <=> CMP + Diisopentadecanoylphosphatidylglycerophosphate | cytosol_0 | 2.7.8.5 | ACZ81_RS10490 | -
isopentadecanoyl-Phosphatidylglycerophosphate phosphohydrolase | H2O + Diisopentadecanoylphosphatidylglycerophosphate => Phosphate + H+ + Diisopentadecanoylphosphatidylglycerol | cytosol_0 | 3.1.3.27 | ACZ81_RS13010 | -
anteisopentadecanoyl-glycerol-3-phosphate O-acyltransferase | Glycerol-3-phosphate + fa4coa => CoA + 1-anteisopentadecanoyl-sn-glycerol 3-phosphate | cytosol_0 | 2.3.1.15 | ACZ81_RS03290 or ACZ81_RS19590 | -
anteisopentadecanoyl-1-acylglycerol-3-phosphate O-acyltransferase | fa4coa + 1-anteisopentadecanoyl-sn-glycerol 3-phosphate => CoA + H+ + 1,2-dianteisopentadecanoyl-sn-glycerol 3-phosphate | cytosol_0 | 2.3.1.51 | ACZ81_RS15575 | -
anteisopentadecanoyl-phosphatidate cytidylyltransferase | CTP + 1,2-dianteisopentadecanoyl-sn-glycerol 3-phosphate => PPi + H+ + CDP-1,2-dianteisopentadecanoylglycerol | cytosol_0 | 2.7.7.41 | ACZ81_RS04855 | -
anteisopentadecanoyl-CDPdiacylglycerol-serine O-phosphatidyltransferase | L-Serine + CDP-1,2-dianteisopentadecanoylglycerol => CMP + 2 H+ + Dianteisopentadecanoylphosphatidylserine | cytosol_0 | 2.7.8.8 | ACZ81_RS12875 | -
anteisopentadecanoyl-phosphatidylserine decarboxylase | 2 H+ + Dianteisopentadecanoylphosphatidylserine => CO2 + Dianteisopentadecanoylphosphatidylethanolamine | cytosol_0 | 4.1.1.65 | ACZ81_RS02180 | -
anteisopentadecanoyl-CDPdiacylglycerol:sn-glycerol-3-phosphate 3-phosphatidyltransferase | Glycerol-3-phosphate + CDP-1,2-dianteisopentadecanoylglycerol <=> CMP + Dianteisopentadecanoylphosphatidylglycerophosphate | cytosol_0 | 2.7.8.5 | ACZ81_RS10490 | -
anteisopentadecanoyl-Phosphatidylglycerophosphate phosphohydrolase | H2O + Dianteisopentadecanoylphosphatidylglycerophosphate => Phosphate + H+ + Dianteisopentadecanoylphosphatidylglycerol | cytosol_0 | 3.1.3.27 | ACZ81_RS13010 | -
anteisopentadecanoyl-Diacylglycerol kinase | ATP + 1,2-Dianteisopentadecanoyl-sn-glycerol <=> ADP + 1,2-dianteisopentadecanoyl-sn-glycerol 3-phosphate | cytosol_0 | 2.7.1.107 | ACZ81_RS10335 or ACZ81_RS03960 | -
isoheptadecanoyl-glycerol-3-phosphate O-acyltransferase | Glycerol-3-phosphate + fa11coa => CoA + 1-isoheptadecanoyl-sn-glycerol 3-phosphate | cytosol_0 | 2.3.1.15 | ACZ81_RS19590 or ACZ81_RS03290 | -
isoheptadecanoyl-1-acylglycerol-3-phosphate O-acyltransferase | fa11coa + 1-isoheptadecanoyl-sn-glycerol 3-phosphate => CoA + H+ + 1,2-diisoheptadecanoyl-sn-glycerol 3-phosphate | cytosol_0 | 2.3.1.51 | ACZ81_RS15575 | -
isoheptadecanoyl-Diacylglycerol kinase | ATP + 1,2-Diisoheptadecanoyl-sn-glycerol <=> ADP + 1,2-diisoheptadecanoyl-sn-glycerol 3-phosphate | cytosol_0 | 2.7.1.107 | ACZ81_RS10335 or ACZ81_RS03960 | -
isoheptadecanoyl-phosphatidate cytidylyltransferase | CTP + 1,2-diisoheptadecanoyl-sn-glycerol 3-phosphate => PPi + H+ + CDP-1,2-diisoheptadecanoylglycerol | cytosol_0 | 2.7.7.41 | ACZ81_RS04855 | -
isoheptadecanoyl-CDPdiacylglycerol-serine O-phosphatidyltransferase | L-Serine + CDP-1,2-diisoheptadecanoylglycerol => CMP + 2 H+ + Diisoheptadecanoylphosphatidylserine | cytosol_0 | 2.7.8.8 | ACZ81_RS12875 | -
isoheptadecanoyl-phosphatidylserine decarboxylase | 2 H+ + Diisoheptadecanoylphosphatidylserine => CO2 + Diisoheptadecanoylphosphatidylethanolamine | cytosol_0 | 4.1.1.65 | ACZ81_RS02180 | -
isoheptadecanoyl-CDPdiacylglycerol:sn-glycerol-3-phosphate 3-phosphatidyltransferase | Glycerol-3-phosphate + CDP-1,2-diisoheptadecanoylglycerol <=> CMP + Diisoheptadecanoylphosphatidylglycerophosphate | cytosol_0 | 2.7.8.5 | ACZ81_RS10490 | -
isoheptadecanoyl-Phosphatidylglycerophosphate phosphohydrolase | H2O + Diisoheptadecanoylphosphatidylglycerophosphate => Phosphate + H+ + Diisoheptadecanoylphosphatidylglycerol | cytosol_0 | 3.1.3.27 | ACZ81_RS13010 | -
Lysophospholipase L2 (2-acylglycerophosphotidate, n-C12:0) | H2O + 2-dodecanoyl-sn-glycerol 3-phosphate <=> 2 H+ + Glycerol-3-phosphate + ddca | cytosol_0 | 3.1.1.5 | ACZ81_RS06225 or ACZ81_RS14850 or ACZ81_RS02100 | -
Lysophospholipase L1 (2-acylglycerophosphotidate, n-C12:0) (periplasm) | H2O + 1-dodecanoyl-sn-glycerol 3-phosphate <=> H+ + Glycerol-3-phosphate + ddca | cytosol_0 | 3.1.1.5 | ACZ81_RS06225 or ACZ81_RS02100 or ACZ81_RS14850 | -
Lysophospholipase L2 (2-acylglycerophosphotidate, n-C18:1) | H2O + 2-octadec-11-enoyl-sn-glycerol 3-phosphate <=> 2 H+ + Glycerol-3-phosphate + octadecenoate | cytosol_0 | 3.1.1.5 | ACZ81_RS06225 or ACZ81_RS02100 or ACZ81_RS14850 | -
Lysophospholipase L1 (2-acylglycerophosphotidate, n-C18:1) (periplasm) | H2O + 1-octadec-11-enoyl-sn-glycerol 3-phosphate <=> 2 H+ + Glycerol-3-phosphate + octadecenoate | cytosol_0 | 3.1.1.5 | ACZ81_RS14850 or ACZ81_RS02100 or ACZ81_RS06225 | -
Lysophospholipase L1 (2-acylglycerophosphotidate, n-C16:0) (periplasm) | H2O + 1-hexadecanoyl-sn-glycerol 3-phosphate <=> 2 H+ + Glycerol-3-phosphate + Palmitate | cytosol_0 | 3.1.1.5 | ACZ81_RS06225 or ACZ81_RS14850 or ACZ81_RS02100 | -
glycerol-3-phosphate acyltransferase (C18:0) | H+ + Glycerol-3-phosphate + Octadecanoyl-ACP => ACP + 1-octadecanoyl-sn-glycerol 3-phosphate | cytosol_0 | 2.3.1.15 | ACZ81_RS19590 or ACZ81_RS03290 | -
Acyl carrier protein acetyltransferase | CoA + Myristoyl-ACP <=> Myristoyl-CoA + ACP | cytosol_0 | - | ACZ81_RS08560 | -
myristoyl CoA hydrolase | H2O + Myristoyl-CoA => CoA + H+ + Myristic acid | cytosol_0 | 3.1.2.2 | ACZ81_RS06835 or ACZ81_RS10170 | -
Lysophospholipase L2 (2-acylglycerophosphoethanolamine, n-C14:0) | H2O + 2-Acyl-sn-glycero-3-phosphoethanolamine tetradecanoyl <=> H+ + Glycerophosphoethanolamine + Myristic acid | cytosol_0 | 3.1.1.5 | ACZ81_RS06225 or ACZ81_RS02100 or ACZ81_RS14850 | -
Lysophospholipase L1 (2-acylglycerophosphoethanolamine, n-C16:1) (periplasm) | H2O + 1-Acyl-sn-glycero-3-phosphoethanolamine hexadec-9-enoyl <=> H+ + Glycerophosphoethanolamine + hexadecenoate | cytosol_0 | 3.1.1.5 | ACZ81_RS02100 or ACZ81_RS14850 or ACZ81_RS06225 | -
Lysophospholipase L2 (2-acylglycerophosphoethanolamine, n-C12:0) | H2O + 2-Acyl-sn-glycero-3-phosphoethanolamine dodecanoyl <=> H+ + Glycerophosphoethanolamine + ddca | cytosol_0 | 3.1.1.5 | ACZ81_RS02100 or ACZ81_RS14850 or ACZ81_RS06225 | -
Lysophospholipase L1 (2-acylglycerophosphoethanolamine, n-C18:1) (periplasm) | H2O + L-2-Lysophosphatidylethanolamine <=> H+ + Glycerophosphoethanolamine + octadecenoate | cytosol_0 | 3.1.1.5 | ACZ81_RS02100 or ACZ81_RS14850 or ACZ81_RS06225 | -
Lysophospholipase L2 (2-acylglycerophosphoethanolamine, n-C16:0) | H2O + 2-Acyl-sn-glycero-3-phosphoethanolamine (n-C16:0) <=> H+ + Palmitate + Glycerophosphoethanolamine | cytosol_0 | 3.1.1.5 | ACZ81_RS02100 or ACZ81_RS14850 or ACZ81_RS06225 | -
Lysophospholipase L2 (2-acylglycerophosphotidate, n-C16:0) | H2O + 2-hexadecanoyl-sn-glycerol 3-phosphate <=> 2 H+ + Glycerol-3-phosphate + Palmitate | cytosol_0 | 3.1.1.5 | ACZ81_RS06225 or ACZ81_RS02100 or ACZ81_RS14850 | -
Phosphatidylglycerol synthase (n-C16:0) | Glycerol-3-phosphate + CDP-1,2-dihexadecanoylglycerol <=> CMP + Phosphatidylglycerophosphate dihexadecanoyl | cytosol_0 | 2.7.8.5 | ACZ81_RS10490 | -
phosphatidylglycerol phosphate phosphatase (n-C16:0) | H2O + Phosphatidylglycerophosphate dihexadecanoyl => Phosphate + H+ + Phosphatidylglycerol dihexadecanoyl | cytosol_0 | 3.1.3.27 | ACZ81_RS13010 | -
apolipoprotein N-acyltransferase (phosphatidylglycerol, periplasm) | applipoprotein + Phosphatidylglycerol dihexadecanoyl <=> H+ + Lipoprotein + 2-Acyl-sn-glycero-3-phosphoglycerol hexadecanoyl | cytosol_0 | - | ACZ81_RS07145 | -
apolipoprotein N-acyltransferase (phosphatidylethanolamine, periplasm) | applipoprotein + phosphatidylethanolamine dihexadecanoyl <=> H+ + Lipoprotein + 2-Acyl-sn-glycero-3-phosphoethanolamine (n-C16:0) | cytosol_0 | - | ACZ81_RS07145 | -
Lysophospholipase L2 (2-acylglycerophosphoglycerol, n-C16:0) | H2O + 2-Acyl-sn-glycero-3-phosphoglycerol hexadecanoyl <=> H+ + Palmitate + Glycerophosphoglycerol | cytosol_0 | 3.1.1.5 | ACZ81_RS02100 or ACZ81_RS14850 or ACZ81_RS06225 | -
Lysophospholipase L1 (2-acylglycerophosphoglycerol, n-C16:0) (periplasm) | H2O + 1-Acyl-sn-glycero-3-phosphoglycerol hexadecanoyl <=> H+ + Palmitate + Glycerophosphoglycerol | cytosol_0 | 3.1.1.5 | ACZ81_RS06225 or ACZ81_RS14850 or ACZ81_RS02100 | -
Lysophospholipase L1 (2-acylglycerophosphoethanolamine, n-C16:0) (periplasm) | H2O + 1-Acyl-sn-glycero-3-phosphoethanolamine hexadecanoyl <=> H+ + Palmitate + Glycerophosphoethanolamine | cytosol_0 | 3.1.1.5 | ACZ81_RS06225 or ACZ81_RS14850 or ACZ81_RS02100 | -
Lysophospholipase L2 (2-acylglycerophosphoethanolamine, n-C18:1) | H2O + 2-Acyl-sn-glycero-3-phosphoethanolamine octadec-11-enoyl <=> H+ + Glycerophosphoethanolamine + octadecenoate | cytosol_0 | 3.1.1.5 | ACZ81_RS02100 or ACZ81_RS14850 or ACZ81_RS06225 | -
Lysophospholipase L2 (2-acylglycerophosphoethanolamine, n-C18:0) | H2O + 2-Acyl-sn-glycero-3-phosphoethanolamine (n-C18:0) <=> H+ + Glycerophosphoethanolamine + ocdca | cytosol_0 | 3.1.1.5 | ACZ81_RS14850 or ACZ81_RS02100 or ACZ81_RS06225 | -
Lysophospholipase L1 (2-acylglycerophosphoethanolamine, n-C14:0) (periplasm) | H2O + 1-Acyl-sn-glycero-3-phosphoethanolamine tetradecanoyl <=> H+ + Glycerophosphoethanolamine + Myristic acid | cytosol_0 | 3.1.1.5 | ACZ81_RS14850 or ACZ81_RS02100 or ACZ81_RS06225 | -
Lysophospholipase L1 (2-acylglycerophosphoethanolamine, n-C12:0) (periplasm) | H2O + 1-Acyl-sn-glycero-3-phosphoethanolamine dodecanoyl <=> H+ + Glycerophosphoethanolamine + ddca | cytosol_0 | 3.1.1.5 | ACZ81_RS06225 or ACZ81_RS14850 or ACZ81_RS02100 | -
Lysophospholipase L1 (2-acylglycerophosphoethanolamine, n-C14:1) (periplasm) | H2O + 1-Acyl-sn-glycero-3-phosphoethanolamine tetradec-7-enoyl <=> H+ + Glycerophosphoethanolamine + tetradecenoate | cytosol_0 | 3.1.1.5 | ACZ81_RS02100 or ACZ81_RS14850 or ACZ81_RS06225 | -
Lysophospholipase L2 (2-acylglycerophosphoethanolamine, n-C16:1) | H2O + 2-Acyl-sn-glycero-3-phosphoethanolamine hexadec-9-enoyl <=> H+ + Glycerophosphoethanolamine + hexadecenoate | cytosol_0 | 3.1.1.5 | ACZ81_RS06225 or ACZ81_RS14850 or ACZ81_RS02100 | -
acyl-[acyl-carrier-protein] synthetase  (n-C16:1) | ATP + ACP + hexadecenoate => PPi + AMP + 2 H+ + Hexadecenoyl-ACP | cytosol_0 | 6.2.1.20 | ACZ81_RS08570 or ACZ81_RS05120 | -
3-oxoacyl-[acyl-carrier-protein] synthase (n-C18:1) | Malonyl-acyl-carrierprotein- + Hexadecenoyl-ACP => CO2 + ACP + 3-oxo-cis-vacc-11-enoyl-[acyl-carrier protein] | cytosol_0 | 2.3.1.41 | ACZ81_RS12335 | -
stearyl-ACP:[acyl-carrier-protein] transferase | CoA + H+ + Octodecanoyl-ACP <=> strcoa + ACP | cytosol_0 | 2.3.1.3 | ACZ81_RS08560 | -
stearoyl-1-acylglycerol-3-phosphate O-acyltransferase | H+ + strcoa + 1-octadecanoyl-sn-glycerol 3-phosphate => CoA + 1,2-dioctadecanoyl-sn-glycerol 3-phosphate | cytosol_0 | 2.3.1.51 | ACZ81_RS15575 | -
CDP-diacylglycerol synthetase (n-C18:0) | CTP + 1,2-dioctadecanoyl-sn-glycerol 3-phosphate => PPi + H+ + CDP-1,2-dioctadecanoylglycerol | cytosol_0 | 2.7.7.41 | ACZ81_RS04855 | -
Phosphatidylserine syntase (n-C18:0) | L-Serine + CDP-1,2-dioctadecanoylglycerol => CMP + 2 H+ + phosphatidylserine dioctadecanoyl | cytosol_0 | 2.7.8.8 | ACZ81_RS12875 | -
Phosphatidylserine decarboxylase (n-C18:0) | 2 H+ + phosphatidylserine dioctadecanoyl => CO2 + phosphatidylethanolamine dioctadecanoyl | cytosol_0 | 4.1.1.65 | ACZ81_RS02180 | -
Phosphatidylglycerol synthase (n-C18:0) | Glycerol-3-phosphate + CDP-1,2-dioctadecanoylglycerol <=> CMP + Phosphatidylglycerophosphate dioctadecanoyl | cytosol_0 | 2.7.8.5 | ACZ81_RS10490 | -
phosphatidylglycerol phosphate phosphatase (n-C18:0) | H2O + Phosphatidylglycerophosphate dioctadecanoyl => Phosphate + H+ + Phosphatidylglycerol dioctadecanoyl | cytosol_0 | 3.1.3.27 | ACZ81_RS13010 | -